SRR9206067.asm1 (Gibbons-Lab/2021_microbiome_course_data): Purine metabolism
Organism: an organism or community that the file does not name
10 reactions and 7 genes.
The model file names no subsystems; reactions are grouped by the subsystem or pathway that their identifiers have in BiGG, VMH, KEGG or MetaCyc, so a group may be only a fragment of its pathway.

1. DGTP:pyruvate 2-O-phosphotransferase, cytosol, EC 2.7.1.40
   DGDP + H+ + Phosphoenolpyruvate -> DGTP + Pyruvate  (cytosol)
   Genes: k141_19_66
   Rhea 30791, 30792; KEGG R01858; MetaNetX MNXR95613

2. ANTDR
   ATP + Reduced FMN -> DATP + FMN C17H19N4O9P + H2O  (cytosol)
   Genes: k141_54_229

3. AP3S
   ADP + ATP + 4 H+ -> P1,P3-Bis(5-adenosyl) triphosphate + Diphosphate  (cytosol)
   Genes: k141_54_342

4. TPHAP
   H2O + P1,P3-Bis(5-adenosyl) triphosphate -> ADP + AMP + 5 H+  (cytosol)

5. Deoxyguanosine kinase, EC 2.7.1.113, 2.7.1.145, 2.7.1.74
   ATP + Deoxyguanosine -> ADP + DGMP + H+  (cytosol)
   Genes: k141_54_244
   Rhea 19201, 19202; KEGG R01967; MetaNetX MNXR97323

6. GDPDPKE
   ATP + GTP + 6 H+ -> AMP + PppGpp  (cytosol)
   Genes: k141_22_79

7. PPGPPDPE
   H2O + PppGpp -> GTP + 7 H+ + Diphosphate  (cytosol)
   Genes: k141_22_79

8. Nucleoside diphosphate kinase  ATPIDP, EC 2.7.4.6
   ATP + IDP <-> ADP + ITP  (cytosol)
   Genes: k141_23_102 or k141_6_9
   Rhea 30347, 30348; KEGG R00722; MetaNetX MNXR101941

9. RNTR2_2
   Reduced FMN + GTP -> DGTP + FMN C17H19N4O9P + H2O  (cytosol)
   Genes: k141_54_229

10. DATP:pyruvate O2-phosphotransferase Purine metabolism EC:2.7.1.40
   DADP + H+ + Phosphoenolpyruvate -> DATP + Pyruvate  (cytosol)
   Genes: k141_19_66
   Rhea 30727, 30728; KEGG R01138; MetaNetX MNXR97145